Starch and sucrose metabolism in Staphylococcus aureus M0586
Subsystem of AGORA2 Staphylococcus aureus M0586, a genome-scale metabolic model of Staphylococcus aureus M0586, version 2.01. It holds 5 reactions and 3 genes.

1. beta-fructofuranosidase, EC 3.2.1.26
   H2O + Sucrose 6-phosphate → D-Fructose + D-Glucose 6-phosphate  (cytosol)
   MetaNetX MNXR82862

2. Alpha-Glucosidase, EC 3.2.1.20
   H2O + Maltose → 2 D-glucose  (cytosol)
   Genes: UIO_RS15065
   KEGG R00028; MetaNetX MNXR101350

3. maltose-6-phosphate hydrolase, EC 3.2.1.122
   H2O + Maltose 6-phosphate → D-Glucose 6-phosphate + D-glucose  (cytosol)
   MetaNetX MNXR93691

4. maltose O-acetyltransferase, EC 2.3.1.79
   Acetyl-CoA + Maltose ⇌ Acetyl-maltose + CoA  (cytosol)
   Genes: UIO_RS06700
   MetaNetX MNXR3392

5. trehalose-6-phosphate hydrolase, EC 3.2.1.93
   H2O + alpha,alpha-Trehalose 6-phosphate → D-Glucose 6-phosphate + D-glucose  (cytosol)
   Genes: UIO_RS09625
   MetaNetX MNXR93690